One subsystem of Bacteroides_12 (cgj-tang/MAMBO_MCMC_run), a genome-scale metabolic model of an organism or community that the file does not name: 4 reactions and 3 genes.
The model file names no subsystems; reactions are grouped by the subsystem or pathway that their identifiers have in BiGG, VMH, KEGG or MetaCyc, so a group may be only a fragment of its pathway.

1. sn-Glycero-3-phosphoethanolamine glycerophosphohydrolase, EC 3.1.4.2, 3.1.4.46
   H2O + Glycerophosphoethanolamine -> Glycerol-3-phosphate + Aminoethanol  (cytosol_0)
   Genes: (kb|g.244851.CDS.843) or (kb|g.244851.CDS.1232)

2. sn-Glycerol-3-phosphate:NADP+ 2-oxidoreductase, EC 1.1.1.94
   NADP + Glycerol-3-phosphate <-> NADPH + H+ + Glycerone-phosphate  (cytosol_0)
   Genes: kb|g.244851.CDS.4002

3. sn-Glycerol-3-phosphate:NAD+ 2-oxidoreductase, EC 1.1.1.8, 1.1.1.94
   NAD + Glycerol-3-phosphate <-> NADH + H+ + Glycerone-phosphate  (cytosol_0)
   Genes: kb|g.244851.CDS.4002

4. sn-Glycero-3-phosphocholine glycerophosphohydrolase, EC 3.1.4.2, 3.1.4.46
   H2O + Glycerophosphocholine -> Glycerol-3-phosphate + Choline  (cytosol_0)
   Genes: (kb|g.244851.CDS.843) or (kb|g.244851.CDS.1232)

Genes: kb|g.244851.CDS.843, kb|g.244851.CDS.1232, kb|g.244851.CDS.4002

Subsystem: Glycerophospholipid metabolism